A KEGG organism pathway
Organism: Methylococcus capsulatus (Prokaryotes > Bacteria > other Gammaproteobacteria > Methylococcus)
Genes are placed on KEGG's reference pathway by orthology. The organism may not use every step.

Reaction sequence 1
1. Acetyl-[acyl-carrier protein] + Malonyl-[acyl-carrier protein] => Acetoacetyl-[acp]. Acetyl-[acyl-carrier protein] + Malonyl-[acyl-carrier protein] <=> Acetoacetyl-[acp] + CO2 + Acyl-carrier protein (R04355, EC 2.3.1.179, 2.3.1.41). Catalysed by 3-oxoacyl-[acyl-carrier-protein] synthase I: MCA0924, fabB (MCA2879); 3-oxoacyl-[acyl-carrier-protein] synthase II: fabF (MCA1999).
2. Acetoacetyl-[acp] => (3R)-3-Hydroxybutanoyl-[acyl-carrier protein]. (3R)-3-Hydroxybutanoyl-[acyl-carrier protein] + NADP+ <=> Acetoacetyl-[acp] + NADPH + H+ (R04533, EC 1.1.1.100). Catalysed by 3-oxoacyl-[acyl-carrier protein] reductase: MCA0927, fabG (MCA2001).
3. (3R)-3-Hydroxybutanoyl-[acyl-carrier protein] => But-2-enoyl-[acyl-carrier protein]. (3R)-3-Hydroxybutanoyl-[acyl-carrier protein] <=> But-2-enoyl-[acyl-carrier protein] + H2O (R04428, EC 4.2.1.59). Catalysed by 3-hydroxyacyl-[acyl-carrier protein] dehydratase / trans-2-decenoyl-[acyl-carrier protein] isomerase: fabA (MCA2878); 3-hydroxyacyl-[acyl-carrier-protein] dehydratase: fabZ (MCA2445).
4. But-2-enoyl-[acyl-carrier protein] => Butyryl-[acp]. Butyryl-[acp] + NAD+ <=> But-2-enoyl-[acyl-carrier protein] + NADH + H+ (R04429, EC 1.3.1.9). Catalysed by enoyl-[acyl-carrier protein] reductase I: fabI (MCA1263). Alternatively: Butyryl-[acp] + NADP+ <=> But-2-enoyl-[acyl-carrier protein] + NADPH + H+ (R04430, EC 1.3.1.10). Catalysed by enoyl-[acyl-carrier protein] reductase I: fabI.
5. Butyryl-[acp] + Malonyl-[acyl-carrier protein] => 3-Oxohexanoyl-[acp]. Butyryl-[acp] + Malonyl-[acyl-carrier protein] <=> 3-Oxohexanoyl-[acp] + CO2 + Acyl-carrier protein (R04952, EC 2.3.1.179, 2.3.1.41). Catalysed by 3-oxoacyl-[acyl-carrier-protein] synthase I: MCA0924, fabB; 3-oxoacyl-[acyl-carrier-protein] synthase II: fabF.
6. 3-Oxohexanoyl-[acp] => (3R)-3-Hydroxyhexanoyl-[acyl-carrier protein]. (3R)-3-Hydroxyhexanoyl-[acyl-carrier protein] + NADP+ <=> 3-Oxohexanoyl-[acp] + NADPH + H+ (R04953, EC 1.1.1.100). Catalysed by 3-oxoacyl-[acyl-carrier protein] reductase: MCA0927, fabG.
7. (3R)-3-Hydroxyhexanoyl-[acyl-carrier protein] => trans-Hex-2-enoyl-[acp]. (3R)-3-Hydroxyhexanoyl-[acyl-carrier protein] <=> trans-Hex-2-enoyl-[acp] + H2O (R04954, EC 4.2.1.59). Catalysed by 3-hydroxyacyl-[acyl-carrier protein] dehydratase / trans-2-decenoyl-[acyl-carrier protein] isomerase: fabA; 3-hydroxyacyl-[acyl-carrier-protein] dehydratase: fabZ.
8. trans-Hex-2-enoyl-[acp] => Hexanoyl-[acp]. Hexanoyl-[acp] + NAD+ <=> trans-Hex-2-enoyl-[acp] + NADH + H+ (R04955, EC 1.3.1.9). Catalysed by enoyl-[acyl-carrier protein] reductase I: fabI. Alternatively: Hexanoyl-[acp] + NADP+ <=> trans-Hex-2-enoyl-[acp] + NADPH + H+ (R04956, EC 1.3.1.10). Catalysed by enoyl-[acyl-carrier protein] reductase I: fabI.
9. Hexanoyl-[acp] + Malonyl-[acyl-carrier protein] => 3-Oxooctanoyl-[acp]. Hexanoyl-[acp] + Malonyl-[acyl-carrier protein] <=> 3-Oxooctanoyl-[acp] + CO2 + Acyl-carrier protein (R04957, EC 2.3.1.179, 2.3.1.41). Catalysed by 3-oxoacyl-[acyl-carrier-protein] synthase I: MCA0924, fabB; 3-oxoacyl-[acyl-carrier-protein] synthase II: fabF.
10. 3-Oxooctanoyl-[acp] => (3R)-3-Hydroxyoctanoyl-[acyl-carrier protein]. (3R)-3-Hydroxyoctanoyl-[acyl-carrier protein] + NADP+ <=> 3-Oxooctanoyl-[acp] + NADPH + H+ (R04536, EC 1.1.1.100). Catalysed by 3-oxoacyl-[acyl-carrier protein] reductase: MCA0927, fabG.
11. (3R)-3-Hydroxyoctanoyl-[acyl-carrier protein] => trans-Oct-2-enoyl-[acp]. (3R)-3-Hydroxyoctanoyl-[acyl-carrier protein] <=> trans-Oct-2-enoyl-[acp] + H2O (R04537, EC 4.2.1.59). Catalysed by 3-hydroxyacyl-[acyl-carrier protein] dehydratase / trans-2-decenoyl-[acyl-carrier protein] isomerase: fabA; 3-hydroxyacyl-[acyl-carrier-protein] dehydratase: fabZ.
12. trans-Oct-2-enoyl-[acp] => Octanoyl-[acp]. Octanoyl-[acp] + NAD+ <=> trans-Oct-2-enoyl-[acp] + NADH + H+ (R04958, EC 1.3.1.9). Catalysed by enoyl-[acyl-carrier protein] reductase I: fabI. Alternatively: Octanoyl-[acp] + NADP+ <=> trans-Oct-2-enoyl-[acp] + NADPH + H+ (R04959, EC 1.3.1.10). Catalysed by enoyl-[acyl-carrier protein] reductase I: fabI.
13. Octanoyl-[acp] + Malonyl-[acyl-carrier protein] => 3-Oxodecanoyl-[acp]. Octanoyl-[acp] + Malonyl-[acyl-carrier protein] <=> 3-Oxodecanoyl-[acp] + CO2 + Acyl-carrier protein (R04960, EC 2.3.1.179, 2.3.1.41). Catalysed by 3-oxoacyl-[acyl-carrier-protein] synthase I: MCA0924, fabB; 3-oxoacyl-[acyl-carrier-protein] synthase II: fabF.
14. 3-Oxodecanoyl-[acp] => (3R)-3-Hydroxydecanoyl-[acyl-carrier protein]. (3R)-3-Hydroxydecanoyl-[acyl-carrier protein] + NADP+ <=> 3-Oxodecanoyl-[acp] + NADPH (R04534, EC 1.1.1.100). Catalysed by 3-oxoacyl-[acyl-carrier protein] reductase: MCA0927, fabG.
15. (3R)-3-Hydroxydecanoyl-[acyl-carrier protein] => trans-Dec-2-enoyl-[acp]. (3R)-3-Hydroxydecanoyl-[acyl-carrier protein] <=> trans-Dec-2-enoyl-[acp] + H2O (R04535, EC 4.2.1.59). Catalysed by 3-hydroxyacyl-[acyl-carrier protein] dehydratase / trans-2-decenoyl-[acyl-carrier protein] isomerase: fabA; 3-hydroxyacyl-[acyl-carrier-protein] dehydratase: fabZ.
16. trans-Dec-2-enoyl-[acp] => Decanoyl-[acp]. Decanoyl-[acp] + NAD+ <=> trans-Dec-2-enoyl-[acp] + NADH + H+ (R04961, EC 1.3.1.9). Catalysed by enoyl-[acyl-carrier protein] reductase I: fabI. Alternatively: Decanoyl-[acp] + NADP+ <=> trans-Dec-2-enoyl-[acp] + NADPH + H+ (R04962, EC 1.3.1.10). Catalysed by enoyl-[acyl-carrier protein] reductase I: fabI.
17. Decanoyl-[acp] + Malonyl-[acyl-carrier protein] => 3-Oxododecanoyl-[acp]. Decanoyl-[acp] + Malonyl-[acyl-carrier protein] <=> 3-Oxododecanoyl-[acp] + CO2 + Acyl-carrier protein (R04963, EC 2.3.1.179, 2.3.1.41). Catalysed by 3-oxoacyl-[acyl-carrier-protein] synthase I: MCA0924, fabB; 3-oxoacyl-[acyl-carrier-protein] synthase II: fabF.
18. 3-Oxododecanoyl-[acp] => (3R)-3-Hydroxydodecanoyl-[acyl-carrier protein]. (3R)-3-Hydroxydodecanoyl-[acyl-carrier protein] + NADP+ <=> 3-Oxododecanoyl-[acp] + NADPH + H+ (R04964, EC 1.1.1.100). Catalysed by 3-oxoacyl-[acyl-carrier protein] reductase: MCA0927, fabG.
19. (3R)-3-Hydroxydodecanoyl-[acyl-carrier protein] => trans-Dodec-2-enoyl-[acp]. (3R)-3-Hydroxydodecanoyl-[acyl-carrier protein] <=> trans-Dodec-2-enoyl-[acp] + H2O (R04965, EC 4.2.1.59). Catalysed by 3-hydroxyacyl-[acyl-carrier protein] dehydratase / trans-2-decenoyl-[acyl-carrier protein] isomerase: fabA; 3-hydroxyacyl-[acyl-carrier-protein] dehydratase: fabZ.
20. trans-Dodec-2-enoyl-[acp] => Dodecanoyl-[acyl-carrier protein]. Dodecanoyl-[acyl-carrier protein] + NAD+ <=> trans-Dodec-2-enoyl-[acp] + NADH + H+ (R04724, EC 1.3.1.9). Catalysed by enoyl-[acyl-carrier protein] reductase I: fabI. Alternatively: Dodecanoyl-[acyl-carrier protein] + NADP+ <=> trans-Dodec-2-enoyl-[acp] + NADPH + H+ (R04725, EC 1.3.1.10). Catalysed by enoyl-[acyl-carrier protein] reductase I: fabI.
21. Dodecanoyl-[acyl-carrier protein] + Malonyl-[acyl-carrier protein] => 3-Oxotetradecanoyl-[acp]. Dodecanoyl-[acyl-carrier protein] + Malonyl-[acyl-carrier protein] <=> 3-Oxotetradecanoyl-[acp] + CO2 + Acyl-carrier protein (R04726, EC 2.3.1.179, 2.3.1.41). Catalysed by 3-oxoacyl-[acyl-carrier-protein] synthase I: MCA0924, fabB; 3-oxoacyl-[acyl-carrier-protein] synthase II: fabF.
22. 3-Oxotetradecanoyl-[acp] => (3R)-3-Hydroxytetradecanoyl-[acyl-carrier protein]. (3R)-3-Hydroxytetradecanoyl-[acyl-carrier protein] + NADP+ <=> 3-Oxotetradecanoyl-[acp] + NADPH + H+ (R04566, EC 1.1.1.100). Catalysed by 3-oxoacyl-[acyl-carrier protein] reductase: MCA0927, fabG.
23. (3R)-3-Hydroxytetradecanoyl-[acyl-carrier protein] => trans-Tetradec-2-enoyl-[acp]. (3R)-3-Hydroxytetradecanoyl-[acyl-carrier protein] <=> trans-Tetradec-2-enoyl-[acp] + H2O (R04568, EC 4.2.1.59). Catalysed by 3-hydroxyacyl-[acyl-carrier protein] dehydratase / trans-2-decenoyl-[acyl-carrier protein] isomerase: fabA; 3-hydroxyacyl-[acyl-carrier-protein] dehydratase: fabZ.
24. trans-Tetradec-2-enoyl-[acp] => Tetradecanoyl-[acp]. Tetradecanoyl-[acp] + NAD+ <=> trans-Tetradec-2-enoyl-[acp] + NADH + H+ (R04966, EC 1.3.1.9). Catalysed by enoyl-[acyl-carrier protein] reductase I: fabI. Alternatively: Tetradecanoyl-[acp] + NADP+ <=> trans-Tetradec-2-enoyl-[acp] + NADPH + H+ (R04967, EC 1.3.1.10). Catalysed by enoyl-[acyl-carrier protein] reductase I: fabI.
25. Tetradecanoyl-[acp] + Malonyl-[acyl-carrier protein] => 3-Oxohexadecanoyl-[acp]. Tetradecanoyl-[acp] + Malonyl-[acyl-carrier protein] <=> 3-Oxohexadecanoyl-[acp] + CO2 + Acyl-carrier protein (R04968, EC 2.3.1.179, 2.3.1.41). Catalysed by 3-oxoacyl-[acyl-carrier-protein] synthase I: MCA0924, fabB; 3-oxoacyl-[acyl-carrier-protein] synthase II: fabF.
26. 3-Oxohexadecanoyl-[acp] => (3R)-3-Hydroxypalmitoyl-[acyl-carrier protein]. (3R)-3-Hydroxypalmitoyl-[acyl-carrier protein] + NADP+ <=> 3-Oxohexadecanoyl-[acp] + NADPH + H+ (R04543, EC 1.1.1.100). Catalysed by 3-oxoacyl-[acyl-carrier protein] reductase: MCA0927, fabG.
27. (3R)-3-Hydroxypalmitoyl-[acyl-carrier protein] => trans-Hexadec-2-enoyl-[acp]. (3R)-3-Hydroxypalmitoyl-[acyl-carrier protein] <=> trans-Hexadec-2-enoyl-[acp] + H2O (R04544, EC 4.2.1.59). Catalysed by 3-hydroxyacyl-[acyl-carrier protein] dehydratase / trans-2-decenoyl-[acyl-carrier protein] isomerase: fabA; 3-hydroxyacyl-[acyl-carrier-protein] dehydratase: fabZ.
28. trans-Hexadec-2-enoyl-[acp] => Hexadecanoyl-[acp]. Hexadecanoyl-[acp] + NAD+ <=> trans-Hexadec-2-enoyl-[acp] + NADH + H+ (R04969, EC 1.3.1.9). Catalysed by enoyl-[acyl-carrier protein] reductase I: fabI. Alternatively: Hexadecanoyl-[acp] + NADP+ <=> trans-Hexadec-2-enoyl-[acp] + NADPH + H+ (R04970, EC 1.3.1.10). Catalysed by enoyl-[acyl-carrier protein] reductase I: fabI.

Reaction sequence 2 (genes listed for only part of it)
1. Acetyl-CoA => Malonyl-CoA. ATP + Acetyl-CoA + HCO3- <=> ADP + Orthophosphate + Malonyl-CoA (R00742, EC 6.4.1.2). Catalysed by acetyl-CoA carboxylase, biotin carboxylase subunit: accC (MCA1046); acetyl-CoA carboxylase carboxyl transferase subunit alpha: accA (MCA1804); acetyl-CoA carboxylase carboxyl transferase subunit beta: accD (MCA2493); acetyl-CoA carboxylase biotin carboxyl carrier protein: accB (MCA1045).
2. Malonyl-CoA => Malonyl-[acyl-carrier protein]. Malonyl-CoA + Acyl-carrier protein <=> CoA + Malonyl-[acyl-carrier protein] (R01626, EC 2.3.1.39). Catalysed by [acyl-carrier-protein] S-malonyltransferase: fabD (MCA2002).
3. From the substrate of step 1: Acetyl-CoA => Acetyl-[acyl-carrier protein]. Reaction R01624. No gene is listed for this step.
4. Acetyl-[acyl-carrier protein] + Malonyl-[acyl-carrier protein] => Acetoacetyl-[acp]. Reaction R04355 (MCA0924, fabB, fabF), as in step 1 of reaction sequence 1.
* Alternative to steps 3-4: Acetyl-CoA + Malonyl-[acyl-carrier protein] => Acetoacetyl-[acp]. Acetyl-CoA + Malonyl-[acyl-carrier protein] <=> Acetoacetyl-[acp] + CoA + CO2 (R10707, EC 2.3.1.180). Catalysed by 3-oxoacyl-[acyl-carrier-protein] synthase III: fabH-1 (MCA2003).

Further reactions
* Hexadecanoic acid => Palmitoyl-CoA. ATP + Hexadecanoic acid + CoA <=> AMP + Palmitoyl-CoA + Diphosphate (R01280, EC 6.2.1.3). Catalysed by long-chain-fatty-acid---CoA ligase: MCA1006, MCA1569.
* Hexadecanoyl-[acp] => 3-Oxostearoyl-[acp]. Hexadecanoyl-[acp] + Malonyl-[acyl-carrier protein] <=> 3-Oxostearoyl-[acp] + Acyl-carrier protein + CO2 (R07762, EC 2.3.1.179, 2.3.1.41). Catalysed by 3-oxoacyl-[acyl-carrier-protein] synthase I: MCA0924, fabB; 3-oxoacyl-[acyl-carrier-protein] synthase II: fabF.
* 3-Oxostearoyl-[acp] => (3R)-3-Hydroxyoctadecanoyl-[acyl-carrier protein]. 3-Oxostearoyl-[acp] + NADPH + H+ <=> (3R)-3-Hydroxyoctadecanoyl-[acyl-carrier protein] + NADP+ (R07763, EC 1.1.1.100). Catalysed by 3-oxoacyl-[acyl-carrier protein] reductase: MCA0927, fabG.
* (3R)-3-Hydroxyoctadecanoyl-[acyl-carrier protein] => (2E)-Octadecenoyl-[acp]. (3R)-3-Hydroxyoctadecanoyl-[acyl-carrier protein] <=> (2E)-Octadecenoyl-[acp] + H2O (R07764, EC 2.3.1.-, 4.2.1.-). Catalysed by 3-hydroxyacyl-[acyl-carrier-protein] dehydratase: fabZ.
* (2E)-Octadecenoyl-[acp] => Octadecanoyl-[acyl-carrier protein]. (2E)-Octadecenoyl-[acp] + NADH + H+ <=> Octadecanoyl-[acyl-carrier protein] + NAD+ (R07765, EC 1.3.1.9). Catalysed by enoyl-[acyl-carrier protein] reductase I: fabI.
* Links Stearoyl-CoA and Oleoyl-CoA. Stearoyl-CoA + 2 Ferrocytochrome b5 + Oxygen + 2 H+ <=> Oleoyl-CoA + 2 Ferricytochrome b5 + 2 H2O (R02222, EC 1.14.19.1). Catalysed by stearoyl-CoA desaturase (Delta-9 desaturase): MCA0170.

The pathway described above: Fatty acid metabolism - Methylococcus capsulatus
KEGG pathway mca01212
Class: Pathway map

Modules complete in this genome
* beta-Oxidation, acyl-CoA synthesis (M00086)
* Fatty acid biosynthesis, initiation (M00082)
* Fatty acid biosynthesis, elongation (M00083)

Related pathways
* Citrate cycle (TCA cycle)
